One subsystem of GCA_030296915.1 (dienerlab/2026_strain_course), a genome-scale metabolic model of an organism or community that the file does not name: 3 reactions and 10 genes.

1. rxn02313, EC 1.1.1.-
   H+ + NADPH + L-Sorbose 1P ⇌ NADP + Sorbitol 6-phosphate  (cytosol)
   Genes: AP028031_1_1269 or AP028031_1_1865 or AP028031_1_2259 or AP028031_1_99

2. D-sorbitol-6-phosphate:NAD 2-oxidoreductase, EC 1.1.1.140
   NAD + Sorbitol 6-phosphate ⇌ H+ + NADH + D-fructose-6-phosphate  (cytosol)
   Genes: AP028031_1_1654 or AP028031_1_1863 or AP028031_1_2374

3. D-Mannitol-1-phosphate:NAD+ 5-oxidoreductase, EC 1.1.1.17
   NAD + D-mannitol-1-phosphate ⇌ H+ + NADH + 6-O-phosphonato-beta-D-fructofuranose  (cytosol)
   Genes: AP028031_1_1269 or AP028031_1_1505 or AP028031_1_1654 or AP028031_1_1863 or AP028031_1_1865 or AP028031_1_2259 or AP028031_1_2374 or AP028031_1_2376 or AP028031_1_2598 or AP028031_1_99

Genes: AP028031_1_1269, AP028031_1_1865, AP028031_1_2259, AP028031_1_99, AP028031_1_1654, AP028031_1_1863, AP028031_1_2374, AP028031_1_1505, AP028031_1_2376, AP028031_1_2598

Subsystem: L-sorbose degradation